Fatty acid oxidation in Homo sapiens (part 1 of 3)
Subsystem of Generic genome-scale metabolic model of Homo sapiens (QuantitativeBiology/ai-hackathon-humangem), a genome-scale metabolic model of Homo sapiens. It holds 437 reactions and 70 genes.

1. Transport into the Mitochondria (Carnitine)
   docosatetraenoylcarnitine [cytosol] <=> docosatetraenoylcarnitine [mitochondria]
   Genes: SLC25A20

2. Aldehyde Dehydrogenase (Pristanal, NAD), EC 1.2.1.-
   2(S)-pristanal + H2O + NAD+ => 2 H+ + NADH + (2S)-pristanic acid  (cytosol)
   Genes: ALDH3A2
   Evidence: PMID 11591435, 8528251

3. fatty-acid-CoA ligase, EC 6.2.1.3
   ATP + CoA + (2S)-pristanic acid => AMP + PPi + pristanoyl-CoA  (cytosol)
   Genes: SLC27A2
   Evidence: PMID 11591435

4. Transport into the Mitochondria (Carnitine)
   eicosanoylcarnitine [cytosol] <=> eicosanoylcarnitine [mitochondria]
   Genes: SLC25A20

5. C160 Transport into the Mitochondria
   L-palmitoylcarnitine [cytosol] <=> L-palmitoylcarnitine [mitochondria]
   Genes: SLC25A20
   Evidence: PMID 14598172

6. C161 Transport into the Mitochondria, EC 2.3.1.21
   palmitoleoyl-carnitine [cytosol] <=> palmitoleoyl-carnitine [mitochondria]
   Genes: SLC25A20

7. C180 Transport into the Mitochondria
   stearoylcarnitine [cytosol] <=> stearoylcarnitine [mitochondria]
   Genes: SLC25A20
   Evidence: PMID 14598172

8. Arachidonic Acid Transport into the Mitochondria
   arachidonyl-carnitine [cytosol] <=> arachidonyl-carnitine [mitochondria]
   Genes: SLC25A20
   Evidence: PMID 14598172

9. C226 Transport into the Mitochondria
   docosahexaenoylcarnitine [cytosol] <=> docosahexaenoylcarnitine [mitochondria]
   Evidence: PMID 14598172

10. Transport into the Mitochondria (Carnitine)
   (7Z,10Z,13Z,16Z,19Z)-docosapentaenoylcarnitine [cytosol] <=> (7Z,10Z,13Z,16Z,19Z)-docosapentaenoylcarnitine [mitochondria]
   Genes: SLC25A20

11. Transport into the Mitochondria (Carnitine), EC 3.5.4.12
   (4Z,7Z,10Z,13Z,16Z)-docosapentaenoylcarnitine [cytosol] <=> (4Z,7Z,10Z,13Z,16Z)-docosapentaenoylcarnitine [mitochondria]
   Genes: SLC25A20

12. Transport into the Mitochondria (Carnitine)
   eicosatrienoylcarnitine [cytosol] <=> eicosatrienoylcarnitine [mitochondria]
   Genes: SLC25A20

13. Transport of 2, 6 Dimethylheptanoyl Carnitine, Mitochondrial, EC 2.5.1.1
   2,6-dimethylheptanoyl-carnitine [cytosol] <=> 2,6-dimethylheptanoyl-carnitine [mitochondria]

14. 4, 8 Dimethylnonanoyl Carnitine Transport, Mitochondrial, EC 2.3.1.21
   4,8-dimethylnonanoylcarnitine [cytosol] <=> 4,8-dimethylnonanoylcarnitine [mitochondria]
   Evidence: PMID 9299016, 9819701

15. Transport of 8Z,11Z,14Z,17Z-Eicosatetraenoylcarnitine, Mitochondrial
   (8Z,11Z,14Z,17Z)-eicosatetraenoylcarnitine [cytosol] <=> (8Z,11Z,14Z,17Z)-eicosatetraenoylcarnitine [mitochondria]
   Genes: SLC25A20

16. Fatty-Acyl-Acp Hydrolase, EC 3.1.2.14
   H2O + cis-tetradec-7-enoyl-[ACP] (N-C14:1) <=> (9E)-tetradecenoic acid + [ACP] + H+  (cytosol)
   Genes: OLAH
   Evidence: PMID 9159116

17. Fatty-Acyl-Acp Hydrolase, EC 3.1.2.14
   H2O + cis-hexadec-9-enoyl-[ACP] (N-C16:1) <=> [ACP] + H+ + palmitolate  (cytosol)
   Genes: OLAH
   Evidence: PMID 9159116

18. Fatty-Acyl-Acp Hydrolase, EC 3.1.2.14
   H2O + Octadecanoyl-ACP (N-C18:0ACP) <=> [ACP] + H+ + stearate  (cytosol)
   Genes: OLAH
   Evidence: PMID 9159116

19. Fatty-Acyl-Acp Hydrolase, EC 3.1.2.14
   H2O + cis-octadec-11-enoyl-[ACP] (N-C18:1) <=> [ACP] + H+ + oleate  (cytosol)
   Genes: OLAH
   Evidence: PMID 9159116

20. Fatty-Acyl-Acp Hydrolase, EC 3.1.2.14
   H2O + linoleic acid ACP (all cis) <=> [ACP] + H+ + linoleate  (cytosol)
   Evidence: PMID 9159116

21. Fatty-Acyl-Acp Hydrolase, EC 3.1.2.14
   H2O + linoelaidic acid ACP (all trans) <=> (6Z,9Z)-octadecadienoic acid + [ACP] + H+  (cytosol)
   Evidence: PMID 9159116

22. Fatty-Acyl-Acp Hydrolase, EC 3.1.2.14
   H2O + Octadecynoyl-ACP (N-C18:2ACP) <=> [ACP] + H+ + linoleate  (cytosol)
   Genes: OLAH
   Evidence: PMID 9159116

23. Long-Chain-Fatty-Acid-Coa Ligase, EC 6.2.1.3
   ATP + CoA + palmitolate => (2E)-hexadecenoyl-CoA + AMP + PPi  (cytosol)
   Genes: ACSL4 or ACSL3 or ACSBG2 or SLC27A2 or ACSL1 or ACSL6 or ACSL5
   Evidence: PMID 8584017

24. Carnitine O-Palmitoyltransferase, EC 2.3.1.21
   (2E)-hexadecenoyl-CoA + L-carnitine <=> CoA + hexadecenoylcarnitine(9)  (cytosol)
   Genes: CPT1A or CPT1C or CPT1B

25. C161 Transport into the Mitochondria, EC 2.3.1.21
   hexadecenoylcarnitine(9) [cytosol] <=> hexadecenoylcarnitine(9) [mitochondria]
   Genes: SLC25A20

26. C161 Transport into the Mitochondria, EC 2.3.1.21
   CoA + hexadecenoylcarnitine(9) <=> (2E)-hexadecenoyl-CoA + L-carnitine  (mitochondria)
   Genes: CPT2

27. Beta Oxidation Fatty Acid, EC 4.2.1.74
   (2E)-hexadecenoyl-CoA + 4 CoA + 3 FAD + 4 H2O + 4 NAD+ => 4 acetyl-CoA + 3 FADH2 + 4 H+ + 4 NADH + octanoyl-CoA  (mitochondria)
   Genes: ACADM or ACADS

28. acetyl-CoA C-acyltransferase, EC 2.3.1.16
   CoA + 3-oxo-cis-8-tetradecenoyl-CoA <=> acetyl-CoA + cis-6-dodecenoyl-CoA  (mitochondria)
   Genes: HADHA or HADHB or ACAA2
   Evidence: PMID 10407780, 7775433

29. acyl-CoA oxidase, EC 1.3.3.6
   O2 + cis-6-dodecenoyl-CoA => H2O2 + trans,cis-lauro-2,6-dienoyl-CoA  (mitochondria)
   Genes: ACADVL or ACADL
   Evidence: PMID 11356164, 7775433

30. trans-oct-2-enoyl-CoA reductase, EC 1.3.1.38
   NADP+ + octanoyl-CoA <=> (2E)-octenoyl-CoA + H+ + NADPH  (mitochondria)
   Genes: MECR
   Evidence: PMID 12654921

31. trans-hexadec-2-enoyl-CoA reductase, EC 1.3.1.38
   NADP+ + palmitoyl-CoA <=> (2E)-hexadecenoyl-CoA + H+ + NADPH  (mitochondria)
   Genes: MECR
   Evidence: PMID 12654921

32. Transport of octadecenoyl-CoA into Mitochondrial Matrix, EC 2.3.1.21
   CoA + octadecenoylcarnitine(5) <=> L-carnitine + oleoyl-CoA  (mitochondria)
   Genes: CPT2
   Evidence: PMID 1528846, 1988962

33. Carnitine Transferase, EC 2.6.1.1
   (9E)-octadecenoylcarnitine + CoA <=> (2E)-octadecenoyl-CoA + L-carnitine  (mitochondria)
   Genes: CPT2

34. Carnitine Transferase, EC 2.3.1.21
   CoA + hexacosanoylcarnitine <=> hexacosanoyl-CoA + L-carnitine  (mitochondria)
   Genes: CPT2

35. Transport into the Mitochondria (Carnitine), EC 2.3.1.21
   CoA + tetracosanoylcarnitine <=> L-carnitine + tetracosanoyl-CoA  (mitochondria)
   Genes: CPT2

36. Carnitine Transferase, EC 2.3.1.21
   CoA + Alpha-Linolenyl Carnitine <=> L-carnitine + linolenoyl-CoA  (mitochondria)
   Genes: CPT2

37. Carnitine Transferase, EC 2.1.1.28
   (15Z)-tetracosenoylcarnitine + CoA <=> (15Z)-tetracosenoyl-CoA + L-carnitine  (mitochondria)
   Genes: CPT2

38. Carnitine Transferase, EC 2.3.1.21
   (9Z,12Z,15Z,18Z,21Z)-tetracosapentaenoylcarnitine + CoA <=> (9Z,12Z,15Z,18Z,21Z)-tetracosapentaenoyl-CoA + L-carnitine  (mitochondria)
   Genes: CPT2

39. Carnitine Transferase, EC 2.3.1.21
   (6Z,9Z,12Z,15Z,18Z)-tetracosapentaenoylcarnitine + CoA <=> (6Z,9Z,12Z,15Z,18Z)-tetracosapentaenoyl-CoA + L-carnitine  (mitochondria)
   Genes: CPT2

40. Carnitine Transferase, EC 3.6.1.15
   (9Z,12Z,15Z,18Z)-tetracosatetraenoylcarnitine + CoA <=> (9Z,12Z,15Z,18Z)-tetracosatetraenoyl-CoA + L-carnitine  (mitochondria)
   Genes: CPT2

41. Active Transport
   L-carnitine [mitochondria] + propanoyl-CoA [cytosol] <=> L-carnitine [cytosol] + propanoyl-CoA [mitochondria]
   Evidence: PMID 12133002, 4475632, 5810070

42. Transport of octadecenoyl-CoA into Mitochondrial Matrix, EC 2.3.1.21
   L-carnitine + oleoyl-CoA <=> CoA + octadecenoylcarnitine(5)  (cytosol)
   Genes: CPT1A or CPT1C or CPT1B
   Evidence: PMID 1988962

43. C181 Transport into the Mitochondria, EC 2.3.1.21
   octadecenoylcarnitine(5) [cytosol] <=> octadecenoylcarnitine(5) [mitochondria]
   Genes: SLC25A20
   Evidence: PMID 14598172

44. Carnitine O-Palmitoyltransferase, EC 2.3.1.21
   (2E)-octadecenoyl-CoA + L-carnitine <=> (9E)-octadecenoylcarnitine + CoA  (cytosol)
   Genes: CPT1A or CPT1C or CPT1B

45. Transport of (9E)-Octadecenoylcarnitine, Mitochondrial, EC 2.3.1.21
   (9E)-octadecenoylcarnitine [cytosol] <=> (9E)-octadecenoylcarnitine [mitochondria]
   Genes: SLC25A20

46. Carnitine O-Palmitoyltransferase, EC 2.3.1.21
   L-carnitine + linolenoyl-CoA <=> CoA + Alpha-Linolenyl Carnitine  (cytosol)
   Genes: CPT1A or CPT1B

47. Transport into the Mitochondria (Carnitine)
   Alpha-Linolenyl Carnitine [cytosol] <=> Alpha-Linolenyl Carnitine [mitochondria]
   Genes: SLC25A20

48. Production of Decanoylcarnitine, EC 2.3.1.21
   decanoyl-CoA + L-carnitine <=> CoA + Decanoyl Carnitine  (cytosol)
   Genes: CPT1A or CPT1B
   Evidence: PMID 18767270, 18075239

49. Production of Decenoylcarnitine, EC 2.3.1.21
   L-carnitine + decenoyl-CoA <=> CoA + Decenoyl Carnitine  (cytosol)
   Genes: CPT1A or CPT1C or CPT1B
   Evidence: PMID 7551818

50. Production of Decadienoylcarnitine, EC 2.3.1.21
   L-carnitine + 2-trans-4-cis-decadienoyl-CoA <=> CoA + Decadienoyl Carnitine  (cytosol)
   Genes: CPT1A or CPT1C or CPT1B
   Evidence: PMID 19578400

51. Production of Sebacoylcarnitine, EC 2.3.1.21
   L-carnitine + sebacoyl-CoA <=> CoA + Sebacoyl Carnitine  (cytosol)
   Genes: CPT1A or CPT1C or CPT1B
   Evidence: PMID 20173117

52. Transport of Sebacoyl Carnitine into Cytosol
   Sebacoyl Carnitine [peroxisome] <=> Sebacoyl Carnitine [cytosol]
   Genes: SLC25A20
   Evidence: PMID 18264800, 11001805, 10486279, 11257506

53. Production of 3-Ohdecanoylcarnitinec, EC 2.3.1.21
   (S)-hydroxydecanoyl-CoA + L-carnitine <=> CoA + 3-Hydroxydecanoylcarnitine  (cytosol)
   Genes: CPT1A or CPT1C or CPT1B
   Evidence: PMID 10657396, 15794660

54. Production of Dodecenoylcarnitine, EC 2.3.1.21
   (2E)-dodecenoyl-CoA + L-carnitine <=> CoA + Dodecenoyl Carnitine  (cytosol)
   Genes: CPT1A or CPT1C or CPT1B
   Evidence: PMID 18678604

55. Production of 3-Ohdodecanoylcarnitinec, EC 2.3.1.21
   (S)-3-hydroxydodecanoyl-CoA + L-carnitine <=> CoA + 3-Hydroxydodecanoylcarnitine  (cytosol)
   Genes: CPT1A or CPT1C or CPT1B
   Evidence: PMID 10657396, 15794660

56. Production of Tetradecenoylcarnitine, EC 2.3.1.21
   L-carnitine + tetradecenoyl-CoA <=> CoA + Tetradecenoyl Carnitine  (cytosol)
   Genes: CPT1A or CPT1C or CPT1B
   Evidence: PMID 19327992, 18670371, 15466478, 11433098

57. Production of 3-Hydroxytetradecenoyl Carnitine, EC 2.3.1.21
   L-carnitine + 3-hydroxy tetradecenoyl-7-CoA <=> CoA + 3-Hydroxy Tetradecenoyl-7-Carnitine  (cytosol)
   Genes: CPT1A or CPT1C or CPT1B
   Evidence: PMID 21281499

58. Production of Tetradecadienoylcarnitine, EC 2.3.1.21
   L-carnitine + tetradecadienoyl-CoA <=> CoA + Tetradecadienoyl Carnitine  (cytosol)
   Genes: CPT1A or CPT1C or CPT1B
   Evidence: PMID 11433098

59. Production of 3-Hydroxytetradeca Dienoyl Carnitine, EC 2.3.1.21
   L-carnitine + 3-hydroxy trans5,8tetradecadienoyl-CoA <=> CoA + 3-Hydroxy Trans5,8Tetradecadienoyl Carnitine  (cytosol)
   Genes: CPT1A or CPT1C or CPT1B
   Evidence: PMID 21281499

60. Production of 3-Hydroxytetradecanoylcarnitine, EC 2.3.1.21
   (S)-3-hydroxytetradecanoyl-CoA + L-carnitine <=> CoA + 3-Hydroxy-Tetradecanoyl Carnitine  (cytosol)
   Genes: CPT1A or CPT1C or CPT1B
   Evidence: PMID 15896654

61. Production of 3-Hydroxyhexadecenoylcarnitine, EC 2.3.1.21
   L-carnitine + 3-hydroxyhexadecenoyl-CoA <=> CoA + 3-Hydroxyhexadecenoylcarnitine  (cytosol)
   Genes: CPT1A or CPT1C or CPT1B
   Evidence: PMID 15794660

62. Production of 3-Hydroxy Hexadecadienoyl Carnitine, EC 2.3.1.21
   L-carnitine + 3-hydroxy trans7,10-hexadecadienoyl-CoA <=> CoA + 3-Hydroxy Trans7,10-Hexadecadienoyl Carnitine  (cytosol)
   Genes: CPT1A or CPT1C or CPT1B
   Evidence: PMID 21281499

63. Production of Hexadecanedioylcarnitine, EC 2.3.1.21
   L-carnitine + hexadecanedioyl-CoA <=> CoA + hexadecanedioic acid mono-L-carnitine ester  (cytosol)
   Genes: CPT1A or CPT1C or CPT1B
   Evidence: PMID 20173117
   Note: Journal of lipid research vol 15(1974)

64. Production of 3-Hydroxyhexadecanoylcarnitinec, EC 2.3.1.21
   L-carnitine + 3-hydroxyhexadecanoyl-CoA <=> CoA + 3-Hydroxyhexadecanoylcarnitine  (cytosol)
   Genes: CPT1A or CPT1C or CPT1B
   Evidence: PMID 15794660

65. Production of 3-Hydroxyoctadecenoylcarnitinec, EC 2.3.1.21
   L-carnitine + 3-hydroxyoctadecenoyl-CoA <=> CoA + 3-Hydroxy-Octadecenoyl Carnitine  (cytosol)
   Genes: CPT1A or CPT1C or CPT1B
   Evidence: PMID 15794660

66. Production of 3-Hydroxyoctadecadienoylcarnitine, EC 2.3.1.21
   L-carnitine + 3-hydroxyoctadecadienoyl-CoA <=> CoA + 3-Hydroxyoctadecadienoylcarnitine  (cytosol)
   Genes: CPT1A or CPT1C or CPT1B
   Evidence: PMID 15794660

67. Production of 3-Hydroxyoctadecanoylcarnitine, EC 2.3.1.21
   L-carnitine + (S)-3-hydroxyoctadecanoyl-CoA <=> CoA + 3-Hydroxyoctadecanoyl Carnitine  (cytosol)
   Genes: CPT1A or CPT1C or CPT1B
   Evidence: PMID 7977144

68. Production of 3-Hydroxybytyryl Carnitinec, EC 2.3.1.21
   (R)-3-hydroxybutanoyl-CoA + L-carnitine <=> CoA + 3-Hydroxy Butyryl Carnitine  (cytosol)
   Genes: CPT1A or CPT1C or CPT1B
   Evidence: PMID 17442642

69. Production of Isovalerylcarnitine, EC 2.3.1.21
   isovaleryl-CoA + L-carnitine <=> CoA + Isovaleryl Carnitine  (cytosol)
   Genes: CPT1A or CPT1C or CPT1B
   Evidence: PMID 20807522, 20591710

70. Production of Tiglylcarnitine, EC 2.3.1.21
   L-carnitine + tiglyl-CoA <=> CoA + Tiglyl Carnitine  (cytosol)
   Genes: CPT1A or CPT1B
   Evidence: PMID 8930414, 14518824

71. Production of Hexanoylcarnitine, EC 2.3.1.21
   hexanoyl-CoA + L-carnitine <=> CoA + Hexanoyl Carnitine  (cytosol)
   Genes: CPT1A or CPT1C or CPT1B
   Evidence: PMID 8214594, 8496747, 8491807

72. Production of Adipoylcarnitine, EC 2.3.1.21
   L-carnitine + adipoyl-CoA <=> CoA + Adipoyl Carnitine  (cytosol)
   Genes: CPT1A or CPT1C or CPT1B

73. Transport of Adipoyl Carnitine into Cytosol
   Adipoyl Carnitine [peroxisome] <=> Adipoyl Carnitine [cytosol]
   Genes: SLC25A20
   Evidence: PMID 18264800, 11001805, 10486279, 11257506

74. Production of Ocetenoylcarnitine, EC 2.3.1.21
   L-carnitine + octenoyl-CoA <=> CoA + Octenoyl Carnitine  (cytosol)
   Genes: CPT1A or CPT1C or CPT1B
   Evidence: PMID 16046200

75. Production of Suberylcarnitine, EC 2.3.1.21
   L-carnitine + suberyl-CoA <=> CoA + Suberyl Carnitine  (cytosol)
   Genes: CPT1A or CPT1C or CPT1B

76. Transport of Suberyl Carnitine into Cytosol
   Suberyl Carnitine [peroxisome] <=> Suberyl Carnitine [cytosol]
   Genes: SLC25A20
   Evidence: PMID 18264800, 11001805, 10486279, 11257506

77. Formation of Dodecanedioyl Carnitine, EC 2.3.1.21
   L-carnitine + dodecanedioyl-CoA <=> CoA + Dodecanedioyl Carnitine  (cytosol)
   Genes: CPT1A or CPT1C or CPT1B
   Evidence: PMID 16146704

78. Transport of Dodecanedioyl Carnitine into Cytosol
   Dodecanedioyl Carnitine [peroxisome] <=> Dodecanedioyl Carnitine [cytosol]
   Genes: SLC25A20
   Evidence: PMID 18264800, 11001805, 10486279, 11257506

79. Succ->C4Dcc, EC 2.3.1.21
   L-carnitine + succinyl-CoA <=> CoA + Succinyl Carnitine  (cytosol)
   Genes: CPT1A or CPT1C or CPT1B
   Evidence: PMID 15060085

80. Transport of Succinyl Carnitine into Cytosol
   Succinyl Carnitine [peroxisome] <=> Succinyl Carnitine [cytosol]
   Genes: SLC25A20
   Evidence: PMID 18264800, 11001805, 10486279, 11257506

81. Production of Glutaryl Carnitine, EC 2.3.1.21
   glutaryl-CoA + H+ + L-carnitine <=> CoA + Glutaryl Carnitine  (cytosol)
   Genes: CPT1A or CPT1C or CPT1B
   Evidence: PMID 16602100
   Note: http://www.perkinelmergenetics.com/GlutaricAcidemiaTypeI.html

82. (3-Hydroxyisovalerylcoa->3-Hydroxyisovalerylcarnitine), EC 2.3.1.21
   L-carnitine + 3-hydroxyisovaleryl-CoA <=> CoA + 3-Hydroxy-Isovaleryl Carnitine  (cytosol)
   Genes: CPT1A or CPT1B
   Evidence: PMID 8582058
   Note: http://www.perkinelmergenetics.com/3Hydroxy3MethylglutarylCoALyaseDeficiency.html

83. Transport of 11-Octadecenoyl Carnitine into the Mitochondrial Matrix
   L-carnitine + 11-octadecenoyl-CoA <=> CoA + (11Z)-octadecenoylcarnitine  (cytosol)
   Genes: CPT1A or CPT1C or CPT1B
   Evidence: PMID 10856709, 9063439, 11257506

84. Transport of 11-Octadecenoyl Carnitine into the Mitochondrial Matrix
   (11Z)-octadecenoylcarnitine [cytosol] <=> (11Z)-octadecenoylcarnitine [mitochondria]
   Genes: SLC25A20
   Evidence: PMID 10856709, 9063439, 11257506

85. Transport of 11-Octadecenoyl Carnitine into the Mitochondrial Matrix, EC 2.3.1.21
   CoA + (11Z)-octadecenoylcarnitine <=> L-carnitine + 11-octadecenoyl-CoA  (mitochondria)
   Genes: CPT2
   Evidence: PMID 10856709, 9063439, 11257506

86. Transport of octadecenoyl-CoA into Mitochondrial Matrix, EC 2.3.1.21
   CoA + Octadecenoyl Carnitine (Hypothetical, Position Of Double Bond Unknown) <=> L-carnitine + octadecenoyl-CoA  (mitochondria)
   Genes: CPT2
   Evidence: PMID 10856709, 9063439, 11257506

87. Fatty Acid Beta Oxidation (C18:1->C18:1Oh), Mitochondrial
   FAD + H2O + octadecenoyl-CoA => FADH2 + 3-hydroxyoctadecenoyl-CoA  (mitochondria)
   Genes: ACADVL and HADHA
   Evidence: PMID 9510849

88. Transport of 3-Hydroxyoctadecenoylcoa from Mitochondria into the Cytosol
   3-hydroxyoctadecenoyl-CoA [mitochondria] <=> 3-hydroxyoctadecenoyl-CoA [cytosol]
   Genes: DBI
   Evidence: PMID 20511713, 11859412, 16908521, 8001684

89. Beta Oxidation Fatty Acid, EC 4.2.1.74
   5 CoA + 4 FAD + 5 H2O + 5 NAD+ + 11-octadecenoyl-CoA => 5 acetyl-CoA + 4 FADH2 + 5 H+ + 5 NADH + octanoyl-CoA  (mitochondria)
   Genes: ACADM or ACADS

90. Fatty Acid Beta Oxidation (C18:1->C16:1), Mitochondrial
   CoA + FAD + H2O + NAD+ + 11-octadecenoyl-CoA => acetyl-CoA + FADH2 + H+ + NADH + palmitoleoyl-CoA  (mitochondria)
   Genes: ACADVL and HADHA and HADHB
   Evidence: PMID 20195903, 20490924, 17143551

91. Beta Oxidation Fatty Acid, EC 4.2.1.74
   4 CoA + 3 FAD + 4 H2O + 4 NAD+ + palmitoleoyl-CoA => 4 acetyl-CoA + 3 FADH2 + 4 H+ + 4 NADH + octanoyl-CoA  (mitochondria)
   Genes: ACADM or ACADS

92. Fatty Acid Beta Oxidation (C16:1->C14:1), Mitochondrial
   CoA + FAD + H2O + NAD+ + palmitoleoyl-CoA => (7Z)-tetradecenoyl-CoA + acetyl-CoA + FADH2 + H+ + NADH  (mitochondria)
   Genes: ACADVL and HADHA and HADHB
   Evidence: PMID 20195903, 20490924, 17143551

93. Fatty Acid Beta Oxidation (C14:1->C12:1), Mitochondrial
   (7Z)-tetradecenoyl-CoA + CoA + FAD + H2O + NAD+ => acetyl-CoA + FADH2 + H+ + NADH + 5-dodecenoyl-CoA  (mitochondria)
   Genes: ACADVL and HADHA and HADHB
   Evidence: PMID 20195903, 20490924, 17143551

94. Fatty Acid Beta Oxidation (C12:1->C10:1), Mitochondrial
   CoA + FAD + H2O + NAD+ + 5-dodecenoyl-CoA => acetyl-CoA + FADH2 + H+ + NADH + trans-3-decenoyl-CoA  (mitochondria)
   Genes: ACADM and ECHS1 and HADH and ACAA2
   Evidence: PMID 20195903, 20490924, 17143551

95. Fatty Acid Beta Oxidation (C14:1->C14:1Oh), Mitochondrial
   (7Z)-tetradecenoyl-CoA + FAD + H2O => FADH2 + 3-hydroxy tetradecenoyl-7-CoA  (mitochondria)
   Genes: ACADVL and HADHA
   Evidence: PMID 21281499

96. transport of 3-hydroxytetradecenoyl-CoA from mitochondria into cytosol
   3-hydroxy tetradecenoyl-7-CoA [mitochondria] <=> 3-hydroxy tetradecenoyl-7-CoA [cytosol]
   Genes: DBI
   Evidence: PMID 20511713, 11859412, 16908521, 8001684

97. Production of 3-Hydroxyhexadecenoylcoa
   FAD + H2O + palmitoleoyl-CoA => FADH2 + 3-hydroxyhexadecenoyl-CoA  (mitochondria)
   Genes: ACADVL and HADHA
   Evidence: PMID 9510849, 10657369

98. Transport of 3-Hydroxyhexadecenoylcoa from Mitochondria into the Cytosol
   3-hydroxyhexadecenoyl-CoA [mitochondria] <=> 3-hydroxyhexadecenoyl-CoA [cytosol]
   Genes: DBI
   Evidence: PMID 20511713, 11859412, 16908521, 8001684

99. Transport of octadecenoyl-CoA into Mitochondrial Matrix
   L-carnitine + octadecenoyl-CoA <=> CoA + Octadecenoyl Carnitine (Hypothetical, Position Of Double Bond Unknown)  (cytosol)
   Genes: CPT1A or CPT1C or CPT1B
   Evidence: PMID 10856709, 9063439, 11257506

100. Transport of octadecenoyl-CoA into Mitochondrial Matrix
   Octadecenoyl Carnitine (Hypothetical, Position Of Double Bond Unknown) [cytosol] <=> Octadecenoyl Carnitine (Hypothetical, Position Of Double Bond Unknown) [mitochondria]
   Genes: SLC25A20
   Evidence: PMID 10856709, 9063439, 11257506

101. Fatty Acid Beta Oxidation (C18:3->C16:3), Mitochondrial
   CoA + FAD + H2O + linolenoyl-CoA + NAD+ => acetyl-CoA + FADH2 + H+ + NADH + 7,10,13-hexadecatrienoyl-CoA  (mitochondria)
   Genes: ACADVL and HADHA and HADHB
   Evidence: PMID 20195903, 20490924, 17143551

102. Fatty Acid Beta Oxidation (C16:3->C14:3), Mitochondrial
   CoA + FAD + H2O + NAD+ + 7,10,13-hexadecatrienoyl-CoA => acetyl-CoA + FADH2 + H+ + NADH + 5,8,11-tetradecatrienoyl-CoA  (mitochondria)
   Genes: ACADVL and HADHA and HADHB
   Evidence: PMID 20195903, 20490924, 17143551

103. Fatty Acid Beta Oxidation (C14:3->C12:3), Mitochondrial
   CoA + FAD + H2O + NAD+ + 5,8,11-tetradecatrienoyl-CoA => acetyl-CoA + FADH2 + H+ + NADH + 3,6,9-dodecatrienoyl-CoA  (mitochondria)
   Genes: ACADVL and HADHA and HADHB
   Evidence: PMID 20195903, 20490924, 17143551

104. Isomerization (C12:3), Mitochondrial, EC 5.3.3.8
   3,6,9-dodecatrienoyl-CoA => 2,6,9-dodecatrienoyl-CoA  (mitochondria)
   Genes: ECI1
   Evidence: PMID 15351645

105. Fatty Acid Beta Oxidation (C12:3->C10:2), Mitochondrial
   CoA + H2O + NAD+ + 2,6,9-dodecatrienoyl-CoA => acetyl-CoA + H+ + NADH + 4,7-decadienoyl-CoA  (mitochondria)
   Genes: ECHS1 and HADH and ACAA2
   Evidence: PMID 20195903, 20490924, 17143551

106. Fatty Acid Beta Oxidation (C10:2->C10:3), Mitochondrial, EC 1.3.8.7
   FAD + 4,7-decadienoyl-CoA => FADH2 + 2,4,7-decatrienoyl-CoA  (mitochondria)
   Genes: ACADM
   Evidence: PMID 15337167

107. Fatty Acid Beta Oxidation (C10:3->C10:2), Mitochondrial, EC 1.3.1.124
   H+ + NADPH + 2,4,7-decatrienoyl-CoA => NADP+ + 3,7-decadienoyl-CoA  (mitochondria)
   Genes: DECR1
   Evidence: PMID 7818482

108. Isomerization (C10:2), Mitochondrial, EC 5.3.3.8
   3,7-decadienoyl-CoA => 2,7-decadienoyl-CoA  (mitochondria)
   Genes: ECI1
   Evidence: PMID 15351645

109. Fatty Acid Beta Oxidation (C10:2->C8:1), Mitochondrial
   CoA + H2O + NAD+ + 2,7-decadienoyl-CoA => acetyl-CoA + H+ + NADH + 5-octenoyl-CoA  (mitochondria)
   Genes: ECHS1 and HADH and ACAA2
   Evidence: PMID 20195903, 20490924, 17143551

110. Fatty Acid Beta Oxidation (C8:1->C6:1), Mitochondrial
   CoA + FAD + H2O + NAD+ + 5-octenoyl-CoA => acetyl-CoA + FADH2 + H+ + NADH + 3-hexenoyl-CoA  (mitochondria)
   Genes: ACADM and ECHS1 and HADH and ACAA2
   Evidence: PMID 20195903, 20490924, 17143551

111. Isomerization (C6:1), Mitochondrial, EC 5.3.3.8
   3-hexenoyl-CoA => (2E)-hexenoyl-CoA  (mitochondria)
   Genes: ECI1
   Evidence: PMID 15351645

112. trans-hex-2-enoyl-CoA reductase, EC 1.3.1.38
   (2E)-hexenoyl-CoA + H+ + NADPH <=> hexanoyl-CoA + NADP+  (mitochondria)
   Genes: MECR
   Evidence: PMID 12654921

113. Hexanoyl-CoA hydrolase, Mitochondrial, EC 3.1.2.2
   H2O + hexanoyl-CoA => CoA + H+ + hexanoic acid  (mitochondria)
   Genes: ACOT9

114. Hydrolysis of 7, 10, 13-Hexadecatrienoylcoa to 7, 10, 13-Hexadecatrienoic Acid, EC 3.1.2.2
   H2O + 7,10,13-hexadecatrienoyl-CoA => CoA + H+ + (Z,Z,Z)-7,10,13-hexadecatrienoic acid  (mitochondria)
   Genes: ACOT7 or ACOT8 or ACOT13 or ACOT2
   Evidence: PMID 11755680

115. Beta Oxidation Fatty Acid, EC 4.2.1.74
   5 CoA + 4 FAD + 5 H2O + 5 NAD+ + oleoyl-CoA => 5 acetyl-CoA + 4 FADH2 + 5 H+ + 5 NADH + octanoyl-CoA  (mitochondria)
   Genes: ACADM or ACADS

116. fatty-acid-CoA ligase, EC 6.2.1.3
   ATP + CoA + elaidate => (2E)-octadecenoyl-CoA + AMP + PPi  (cytosol)
   Genes: ACSL1
   Evidence: PMID 15292367

117. fatty-acid-CoA ligase (butanoate), mitochondrial, EC 6.2.1.2
   ATP + butyrate + CoA => AMP + butyryl-CoA + PPi  (mitochondria)
   Genes: ACSM1
   Evidence: PMID 11470804, 3297476

118. Beta Oxidation of Long Chain Fatty Acid, EC 1.3.8.7
   7 CoA + 7 FAD + 7 H2O + 7 NAD+ + palmitoyl-CoA => 8 acetyl-CoA + 7 FADH2 + 7 H+ + 7 NADH  (mitochondria)
   Genes: ACADM or ACADS
   Evidence: PMID 2565344, 3035565

119. Beta Oxidation of Long Chain Fatty Acid, EC 4.2.1.74
   4 CoA + 4 FAD + 4 H2O + 4 NAD+ + palmitoyl-CoA => 4 acetyl-CoA + 4 FADH2 + 4 H+ + 4 NADH + octanoyl-CoA  (mitochondria)
   Genes: ACADM or ACADS

120. Beta Oxidation of Long Chain Fatty Acid (Odd Chain), EC 1.3.8.7
   7 CoA + 7 FAD + 7 H2O + heptadecanoyl-CoA + 7 NAD+ => 7 acetyl-CoA + 7 FADH2 + 7 H+ + 7 NADH + propanoyl-CoA  (mitochondria)
   Genes: ACADM
   Evidence: PMID 2565344

121. Beta Oxidation of Fatty Acid, EC 4.2.1.74
   (6Z,9Z)-octadecadienoyl-CoA + 5 CoA + 3 FAD + 5 H2O + 5 NAD+ => 5 acetyl-CoA + 3 FADH2 + 5 H+ + 5 NADH + octanoyl-CoA  (mitochondria)
   Genes: ACADM or ACADS

122. Beta Oxidation of Long Chain Fatty Acid, EC 4.2.1.74
   5 CoA + 2 FAD + gamma-linolenoyl-CoA + 5 H2O + 5 NAD+ => 5 acetyl-CoA + 2 FADH2 + 5 H+ + 5 NADH + octanoyl-CoA  (peroxisome)
   Genes: (ACAA1 and HSD17B4 and ACOX1) or (ACAA1 and EHHADH and ACOX1)

123. acetyl-CoA C-acyltransferase, EC 2.3.1.16
   3-oxo-all-cis-6,9,12,15,18-tetracosapentaenoyl-CoA + CoA + 2 H+ <=> (7Z,10Z,13Z,16Z)-docosatetraenoyl-CoA + acetyl-CoA  (peroxisome)
   Genes: ACAA1
   Evidence: PMID 11734209

124. Beta Oxidation of Long Chain Fatty Acid, EC 4.2.1.74
   (7Z,10Z,13Z,16Z)-docosatetraenoyl-CoA + CoA + FAD + H2O + NAD+ => acetyl-CoA + arachidonoyl-CoA + FADH2 + H+ + NADH  (peroxisome)
   Genes: (ACAA1 and HSD17B4 and ACOX1) or (ACAA1 and EHHADH and ACOX1)

125. palmitoyl-CoA:L-carnitine O-palmitoyltransferase, EC 2.3.1.21
   arachidonoyl-CoA + L-carnitine => arachidonyl-carnitine + CoA  (peroxisome)
   Genes: CPT1A and CPT2
   Evidence: PMID 1735445, 1988962, 2355017, 6361812, 7892212

126. Fatty Acid Beta Oxidation (C20:4->C20:5), Peroxisomal, EC 1.3.3.6
   arachidonoyl-CoA + FAD => FADH2 + 2,5,8,11,14-eicosapentaenoyl-CoA  (peroxisome)
   Genes: ACOX1
   Evidence: PMID 18536048, 17458872

127. Fatty Acid Beta Oxidation (C20:5->C18:4), Peroxisomal
   CoA + H2O + NAD+ + 2,5,8,11,14-eicosapentaenoyl-CoA => acetyl-CoA + H+ + NADH + 3,6,9,12-octadecatetraenoyl-CoA  (peroxisome)
   Genes: ACAA1 and EHHADH and HSD17B4
   Evidence: PMID 20064629

128. Isomerization (C18:4), Peroxisomal
   3,6,9,12-octadecatetraenoyl-CoA => 2,6,9,12-octadecatetraenoyl-CoA  (peroxisome)
   Genes: EHHADH or ECI2
   Evidence: PMID 1495956, 2303409, 10419495, 3582650

129. Fatty Acid Beta Oxidation (C18:4->C16:3), Peroxisomal
   CoA + H2O + NAD+ + 2,6,9,12-octadecatetraenoyl-CoA => acetyl-CoA + H+ + NADH + 4,7,10-hexadecatrienoyl-CoA  (peroxisome)
   Genes: ACAA1 and EHHADH and HSD17B4
   Evidence: PMID 20064629

130. Fatty Acid Beta Oxidation (C16:3->C16:4), Peroxisomal, EC 1.3.3.6
   FAD + 4,7,10-hexadecatrienoyl-CoA => FADH2 + 2,4,7,10-hexadecatetraenoyl-CoA  (peroxisome)
   Genes: ACOX1
   Evidence: PMID 18536048, 17458872

131. Fatty Acid Beta Oxidation (C16:4->C16:3), Peroxisomal, EC 1.3.1.124
   H+ + NADPH + 2,4,7,10-hexadecatetraenoyl-CoA => NADP+ + 3,7,10-hexadecatrienoyl-CoA  (peroxisome)
   Genes: DECR2
   Evidence: PMID 11514237

132. Isomerization (C16:3), Peroxisomal
   3,7,10-hexadecatrienoyl-CoA => 2,7,10-hexadecatrienoyl-CoA  (peroxisome)
   Genes: EHHADH or ECI2
   Evidence: PMID 1495956, 2303409, 10419495, 3582650

133. Fatty Acid Beta Oxidation (C16:3->C14:2), Peroxisomal
   CoA + H2O + NAD+ + 2,7,10-hexadecatrienoyl-CoA => acetyl-CoA + (5Z,8Z)-tetradecadienoyl-CoA + H+ + NADH  (peroxisome)
   Genes: ACAA1 and EHHADH and HSD17B4
   Evidence: PMID 20558530

134. Fatty Acid Beta Oxidation (C14:2->C12:2), Peroxisomal
   (5Z,8Z)-tetradecadienoyl-CoA + CoA + FAD + H2O + NAD+ => acetyl-CoA + FADH2 + H+ + NADH + 3,6-dodecadienoyl-CoA  (peroxisome)
   Genes: ACAA1 and EHHADH and HSD17B4 and ACOX1
   Evidence: PMID 20558530

135. Isomerization (C12:2), Peroxisomal
   3,6-dodecadienoyl-CoA => 2,6-dodecadienoyl-CoA  (peroxisome)
   Genes: EHHADH or ECI2
   Evidence: PMID 1495956, 2303409, 10419495, 3582650

136. Fatty Acid Beta Oxidation (C12:2->C10:1), Peroxisomal
   CoA + H2O + NAD+ + 2,6-dodecadienoyl-CoA => 4-cis-decenoyl-CoA + acetyl-CoA + H+ + NADH  (peroxisome)
   Genes: ACAA1 and EHHADH and HSD17B4
   Evidence: PMID 20558530

137. long-chain-acyl-CoA dehydrogenase (4-cis-decenoyl-CoA), EC 1.3.8.8
   4-cis-decenoyl-CoA + FAD => FADH2 + 2-trans-4-cis-decadienoyl-CoA  (peroxisome)
   Genes: ACOX3 or ACOX1
   Evidence: PMID 10407780, 11356167, 8973539, 18536048, 17458872

138. Fatty Acid Beta Oxidation (C10:2->C10:1), Peroxisomal, EC 1.3.1.124
   H+ + NADPH + 2-trans-4-cis-decadienoyl-CoA => NADP+ + trans-3-decenoyl-CoA  (peroxisome)
   Genes: DECR2
   Evidence: PMID 11514237

139. peroxisomal acyl-CoA thioesterase, EC 4.1.1.65
   (7Z,10Z,13Z,16Z)-docosatetraenoyl-CoA + H2O => adrenic acid + CoA + H+  (peroxisome)
   Genes: ACOT2
   Evidence: PMID 10944470

140. Fatty Acid Beta Oxidation (C8->C6), Peroxisomal
   CoA + FAD + H2O + NAD+ + octanoyl-CoA => acetyl-CoA + FADH2 + H+ + hexanoyl-CoA + NADH  (peroxisome)
   Genes: ACAA1 and EHHADH and HSD17B4 and ACOX1
   Evidence: PMID 11411544

141. Fatty Acid Beta Oxidation (C6->C4), Peroxisomal
   CoA + FAD + H2O + hexanoyl-CoA + NAD+ => acetyl-CoA + butyryl-CoA + FADH2 + H+ + NADH  (peroxisome)
   Genes: ACAA1 and EHHADH and HSD17B4 and ACOX1
   Evidence: PMID 11356164

142. Hexanoyl-CoA hydrolase, Peroxisome, EC 3.1.2.-
   H2O + hexanoyl-CoA => CoA + H+ + hexanoic acid  (peroxisome)
   Genes: ACOT8

143. Beta Oxidation of Long Chain Fatty Acid, EC 4.2.1.74
   CoA + eicosanoyl-CoA + FAD + H2O + NAD+ => acetyl-CoA + FADH2 + H+ + NADH + stearoyl-CoA  (mitochondria)
   Genes: ACADM or ACADS

144. Fatty Acid Beta Oxidation (C18->C18Oh), Mitochondrial
   FAD + H2O + stearoyl-CoA => FADH2 + (S)-3-hydroxyoctadecanoyl-CoA  (mitochondria)
   Genes: ACADVL and HADHA
   Evidence: PMID 11751554

145. diazepam binding inhibitor, acyl-CoA binding protein
   (S)-3-hydroxyoctadecanoyl-CoA [mitochondria] <=> (S)-3-hydroxyoctadecanoyl-CoA [cytosol]
   Genes: DBI
   Evidence: PMID 20511713, 11859412, 16908521, 8001684

146. Beta Oxidation of Fatty Acid, EC 4.2.1.74
   CoA + dihomo-gamma-linolenoyl-CoA + FAD + H2O + NAD+ => acetyl-CoA + FADH2 + gamma-linolenoyl-CoA + H+ + NADH  (mitochondria)
   Genes: ACADM or ACADS

147. Beta Oxidation of Fatty Acid, EC 4.2.1.74
   5 CoA + gamma-linolenoyl-CoA + 5 H2O + 5 NAD+ + 2 O2 => 5 acetyl-CoA + 5 H+ + 2 H2O2 + 5 NADH + octanoyl-CoA  (mitochondria)
   Genes: ACADM or ACADS

148. Beta Oxidation Fatty Acid, EC 4.2.1.74
   (8Z,11Z,14Z,17Z)-eicosatetraenoyl-CoA + CoA + FAD + H2O + NAD+ => (6Z,9Z,12Z,15Z)-octadecatetraenoyl-CoA + acetyl-CoA + FADH2 + H+ + NADH  (mitochondria)
   Genes: ACADM or ACADS

149. Beta Oxidation of Fatty Acid, EC 4.2.1.74
   (6Z,9Z,12Z,15Z)-octadecatetraenoyl-CoA + 5 CoA + FAD + 5 H2O + 5 NAD+ => 5 acetyl-CoA + FADH2 + 5 H+ + 5 NADH + octanoyl-CoA  (mitochondria)
   Genes: ACADM or ACADS

150. Fatty Acid Beta Oxidation (C18:4->C16:4), Mitochondrial
   (6Z,9Z,12Z,15Z)-octadecatetraenoyl-CoA + CoA + FAD + H2O + NAD+ => acetyl-CoA + FADH2 + H+ + NADH + 4,7,10,13-hexadecatetraenoyl-CoA  (mitochondria)
   Genes: ACADVL and HADHA and HADHB
   Evidence: PMID 20195903, 20490924, 17143551

151. Fatty Acid Beta Oxidation (C16:4->C16:5), Mitochondrial, EC 1.3.8.-
   FAD + 4,7,10,13-hexadecatetraenoyl-CoA => FADH2 + 2,4,7,10,13-hexadecapentaenoyl-CoA  (mitochondria)
   Genes: ACADVL
   Evidence: PMID 17374501

152. Fatty Acid Beta Oxidation (C16:5->C16:4), Mitochondrial, EC 1.3.1.124
   H+ + NADPH + 2,4,7,10,13-hexadecapentaenoyl-CoA => NADP+ + 3,7,10,13-hexadecatetraenoyl-CoA  (mitochondria)
   Genes: DECR1
   Evidence: PMID 7818482

153. Isomerization (C16:4), Mitochondrial, EC 5.3.3.8
   3,7,10,13-hexadecatetraenoyl-CoA => 2,7,10,13-hexadecatetraenoyl-CoA  (mitochondria)
   Genes: ECI1
   Evidence: PMID 15351645

154. Fatty Acid Beta Oxidation (C16:4->C14:3), Mitochondrial
   CoA + H2O + NAD+ + 2,7,10,13-hexadecatetraenoyl-CoA => acetyl-CoA + H+ + NADH + 5,8,11-tetradecatrienoyl-CoA  (mitochondria)
   Genes: HADHA and HADHB
   Evidence: PMID 20195903, 20490924, 17143551

155. Beta Oxidation of Long Chain Fatty Acid, EC 4.2.1.74
   (7Z,10Z,13Z,16Z)-docosatetraenoyl-CoA + CoA + FAD + H2O + NAD+ => acetyl-CoA + arachidonoyl-CoA + FADH2 + H+ + NADH  (mitochondria)
   Genes: ACADM or ACADS

156. Beta Oxidation of Long Chain Fatty Acid, EC 1.3.8.7
   arachidonoyl-CoA + 9 CoA + 5 FAD + 9 H2O + 9 NAD+ => 10 acetyl-CoA + 5 FADH2 + 9 H+ + 9 NADH  (mitochondria)
   Genes: ACADM or ACADS
   Evidence: PMID 2565344, 3035565

157. acyl-CoA oxidase, EC 1.3.3.6
   arachidonoyl-CoA + O2 => 2-trans-cis,cis,cis,cis-4,8,11,14-eicosapentaenoyl-CoA + H2O2  (mitochondria)
   Genes: ACOX1
   Evidence: PMID 10407780, 7775433